One subsystem of AGORA2 Helicobacter pylori Hp A 9, a genome-scale metabolic model of Helicobacter pylori Hp A 9, version 2.01: 13 reactions and 20 genes.
Reactions are grouped by the subsystem they have in other AGORA2 strains.

1. Acetyl Coenzyme A C-Acetyltransferase, EC 2.3.1.9
   2 Acetyl-CoA ⇌ Acetoacetyl-CoA + CoA  (cytoplasm)
   Genes: AYS31_RS05380 or AYS31_RS05380 or WP_001006821.1

2. 2-Aminomuconate Reductase, EC 1.5.1.-
   2-aminomuconate(2-) + H2O + H+ + NADPH → 2-oxoadipate(2-) + NADP+ + Ammonium  (cytoplasm)
   Genes: WP_001169320.1

3. anthranilate synthase, EC 4.1.3.27
   chorismate + L-glutamine → anthranilate + L-glutamate + H+ + Pyruvate  (cytoplasm)
   Genes: 992034.3.1399_1.peg or 992034.3.1400_2.peg

4. anthranilate phosphoribosyltransferase, EC 2.4.2.18
   anthranilate + 5-Phospho-alpha-D-ribose 1-diphosphate → Diphosphate + N-(5-Phospho-D-ribosyl)anthranilate  (cytoplasm)
   Genes: 992034.3.1401_5.peg

5. phosphoribosylanthranilate isomerase, EC 5.3.1.24
   N-(5-Phospho-D-ribosyl)anthranilate ⇌ 1-(2-Carboxyphenylamino)-1-deoxy-D-ribulose 5-phosphate  (cytoplasm)
   Genes: 992034.3.1402_9_6.peg

6. indole-3-glycerol-phosphate synthase, EC 4.1.1.48
   1-(2-Carboxyphenylamino)-1-deoxy-D-ribulose 5-phosphate + H+ → C-(3-Indolyl)-glycerol 3-phosphate + CO2 + H2O  (cytoplasm)
   Genes: 992034.3.1402_9_6.peg

7. tryptophan synthase (indoleglycerol phosphate), EC 4.2.1.20
   C-(3-Indolyl)-glycerol 3-phosphate + L-serine → Glyceraldehyde 3-phosphate + H2O + L-tryptophan  (cytoplasm)
   Genes: 992034.3.1403_11.peg or 992034.3.1404_10.peg

8. (1S,2R)-1-C-(indol-3-yl)glycerol 3-phosphate, EC 4.2.1.20
   C-(3-Indolyl)-glycerol 3-phosphate ⇌ Glyceraldehyde 3-phosphate + Indole  (cytoplasm)
   Genes: (AYS31_RS06640 and AYS31_RS06635) or AYS31_RS00975

9. tryptophan synthase (indole), EC 4.2.1.122, 4.2.1.20
   Indole + L-serine → H2O + L-tryptophan  (cytoplasm)
   Genes: (AYS31_RS06640 and AYS31_RS06635) or AYS31_RS00975

10. anthranilate synthase 2, EC 4.1.3.27
   chorismate + Ammonium → anthranilate + H2O + H+ + Pyruvate  (cytoplasm)
   Genes: AYS31_RS06615 and AYS31_RS06620

11. 5-(2-Formylethyl)-4,6-dihydroxypicolinate: NADP+ Oxidoreductase
   5-(beta-Formylethyl)-4,6-dihydroxypicolinate + H2O + NADP+ ⇌ 5-(beta-Carboxyethyl)-4,6-dihydroxypicolinate + 2 H+ + NADPH  (cytoplasm)
   Genes: WP_000860863.1 or AYS31_RS06090

12. 5-(2-Formylethyl)-4,6-dihydroxypicolinate: NAD+ Oxidoreductase
   5-(beta-Formylethyl)-4,6-dihydroxypicolinate + H2O + NAD+ ⇌ 5-(beta-Carboxyethyl)-4,6-dihydroxypicolinate + 2 H+ + NADH  (cytoplasm)
   Genes: AYS31_RS06090 or WP_000860863.1

13. Catalase, EC 1.11.1.6
   2 3-hydroxyanthranilate + 4 O2 → Cinnavalininate + 2 Hydrogen peroxide + 4 H+ + 2 superoxide  (cytoplasm)
   Genes: WP_000719633.1 or WP_000247349.1 or AYS31_RS03310 or AYS31_RS04590

Genes: AYS31_RS05380, WP_001006821.1, WP_001169320.1, 992034.3.1401_5.peg, 992034.3.1399_1.peg, 992034.3.1400_2.peg, AYS31_RS06615, AYS31_RS06620, WP_000860863.1, AYS31_RS06090, WP_000719633.1, WP_000247349.1, AYS31_RS03310, AYS31_RS04590, 992034.3.1402_9_6.peg, 992034.3.1403_11.peg, 992034.3.1404_10.peg, AYS31_RS06640, AYS31_RS06635, AYS31_RS00975

Subsystem: Tryptophan metabolism